A KEGG organism pathway
Organism: Pseudonocardia sp. EC080625-04 (Prokaryotes > Bacteria > Actinomycetota > Pseudonocardia)
Derived from the reference map by orthology, which does not show that the pathway is active here.

Reaction sequence 1 (genes listed for only part of it)
1. Palmitoyl-CoA => trans-Hexadec-2-enoyl-CoA. Palmitoyl-CoA + FAD <=> trans-Hexadec-2-enoyl-CoA + FADH2 (R01279, EC 1.3.8.7, 1.3.8.8). Catalysed by acyl-CoA dehydrogenase: FRP1_00820, FRP1_08135, FRP1_09675, FRP1_10080, FRP1_08505, FRP1_12480, FRP1_21205, FRP1_28370, FRP1_26165; long-chain-acyl-CoA dehydrogenase: FRP1_20730, FRP1_14910, FRP1_08385.
2. trans-Hexadec-2-enoyl-CoA <=> (S)-3-Hydroxyhexadecanoyl-CoA. (S)-3-Hydroxyhexadecanoyl-CoA <=> trans-Hexadec-2-enoyl-CoA + H2O (R04738, EC 4.2.1.17). Catalysed by enoyl-CoA hydratase: FRP1_01365, FRP1_03635, FRP1_10830; 3-hydroxyacyl-CoA dehydrogenase / enoyl-CoA hydratase / 3-hydroxybutyryl-CoA epimerase: FRP1_23370.
3. (S)-3-Hydroxyhexadecanoyl-CoA <=> 3-Oxopalmitoyl-CoA. (S)-3-Hydroxyhexadecanoyl-CoA + NAD+ <=> 3-Oxopalmitoyl-CoA + NADH + H+ (R04737, EC 1.1.1.35). Catalysed by 3-hydroxyacyl-CoA dehydrogenase / enoyl-CoA hydratase / 3-hydroxybutyryl-CoA epimerase: FRP1_23370.
4. 3-Oxopalmitoyl-CoA <=> Tetradecanoyl-CoA + Acetyl-CoA. Tetradecanoyl-CoA + Acetyl-CoA <=> CoA + 3-Oxopalmitoyl-CoA (R03991, EC 2.3.1.16). Catalysed by acetyl-CoA acyltransferase: FRP1_08375, FRP1_19925, FRP1_20740.
5. Tetradecanoyl-CoA => trans-Tetradec-2-enoyl-CoA. Tetradecanoyl-CoA + FAD <=> trans-Tetradec-2-enoyl-CoA + FADH2 (R03990, EC 1.3.8.7, 1.3.8.8). Catalysed by acyl-CoA dehydrogenase: FRP1_00820, FRP1_08135, FRP1_09675, FRP1_10080, FRP1_08505, FRP1_12480, FRP1_21205, FRP1_28370, FRP1_26165; long-chain-acyl-CoA dehydrogenase: FRP1_20730, FRP1_14910, FRP1_08385.
6. trans-Tetradec-2-enoyl-CoA <=> (S)-3-Hydroxytetradecanoyl-CoA. (S)-3-Hydroxytetradecanoyl-CoA <=> trans-Tetradec-2-enoyl-CoA + H2O (R04740, EC 4.2.1.17). Catalysed by enoyl-CoA hydratase: FRP1_01365, FRP1_03635, FRP1_10830; 3-hydroxyacyl-CoA dehydrogenase / enoyl-CoA hydratase / 3-hydroxybutyryl-CoA epimerase: FRP1_23370.
7. (S)-3-Hydroxytetradecanoyl-CoA <=> 3-Oxotetradecanoyl-CoA. (S)-3-Hydroxytetradecanoyl-CoA + NAD+ <=> 3-Oxotetradecanoyl-CoA + NADH (R04739, EC 1.1.1.35). Catalysed by 3-hydroxyacyl-CoA dehydrogenase / enoyl-CoA hydratase / 3-hydroxybutyryl-CoA epimerase: FRP1_23370.
8. 3-Oxotetradecanoyl-CoA <=> Lauroyl-CoA + Acetyl-CoA. Lauroyl-CoA + Acetyl-CoA <=> CoA + 3-Oxotetradecanoyl-CoA (R03858, EC 2.3.1.16). Catalysed by acetyl-CoA acyltransferase: FRP1_08375, FRP1_19925, FRP1_20740.
9. Lauroyl-CoA => 2-trans-Dodecenoyl-CoA. Lauroyl-CoA + FAD <=> 2-trans-Dodecenoyl-CoA + FADH2 (R03857, EC 1.3.8.7, 1.3.8.8). Catalysed by acyl-CoA dehydrogenase: FRP1_00820, FRP1_08135, FRP1_09675, FRP1_10080, FRP1_08505, FRP1_12480, FRP1_21205, FRP1_28370, FRP1_26165; long-chain-acyl-CoA dehydrogenase: FRP1_20730, FRP1_14910, FRP1_08385.
10. 2-trans-Dodecenoyl-CoA <=> (S)-3-Hydroxydodecanoyl-CoA. (S)-3-Hydroxydodecanoyl-CoA <=> 2-trans-Dodecenoyl-CoA + H2O (R04170, EC 4.2.1.17). Catalysed by enoyl-CoA hydratase: FRP1_01365, FRP1_03635, FRP1_10830; 3-hydroxyacyl-CoA dehydrogenase / enoyl-CoA hydratase / 3-hydroxybutyryl-CoA epimerase: FRP1_23370.
11. (S)-3-Hydroxydodecanoyl-CoA <=> 3-Oxododecanoyl-CoA. (S)-3-Hydroxydodecanoyl-CoA + NAD+ <=> 3-Oxododecanoyl-CoA + NADH + H+ (R04741, EC 1.1.1.35). Catalysed by 3-hydroxyacyl-CoA dehydrogenase / enoyl-CoA hydratase / 3-hydroxybutyryl-CoA epimerase: FRP1_23370.
12. 3-Oxododecanoyl-CoA <=> Decanoyl-CoA + Acetyl-CoA. Decanoyl-CoA + Acetyl-CoA <=> CoA + 3-Oxododecanoyl-CoA (R04742, EC 2.3.1.16). Catalysed by acetyl-CoA acyltransferase: FRP1_08375, FRP1_19925, FRP1_20740.
13. Decanoyl-CoA => trans-Dec-2-enoyl-CoA. Decanoyl-CoA + FAD <=> trans-Dec-2-enoyl-CoA + FADH2 (R04754, EC 1.3.8.7, 1.3.8.8). Catalysed by acyl-CoA dehydrogenase: FRP1_00820, FRP1_08135, FRP1_09675, FRP1_10080, FRP1_08505, FRP1_12480, FRP1_21205, FRP1_28370, FRP1_26165; long-chain-acyl-CoA dehydrogenase: FRP1_20730, FRP1_14910, FRP1_08385.
14. trans-Dec-2-enoyl-CoA <=> (S)-Hydroxydecanoyl-CoA. (S)-Hydroxydecanoyl-CoA <=> trans-Dec-2-enoyl-CoA + H2O (R04744, EC 4.2.1.17). Catalysed by enoyl-CoA hydratase: FRP1_01365, FRP1_03635, FRP1_10830; 3-hydroxyacyl-CoA dehydrogenase / enoyl-CoA hydratase / 3-hydroxybutyryl-CoA epimerase: FRP1_23370.
15. (S)-Hydroxydecanoyl-CoA <=> 3-Oxodecanoyl-CoA. Reaction R04743. No gene is listed for this step.
16. 3-Oxodecanoyl-CoA <=> Octanoyl-CoA + Acetyl-CoA. Octanoyl-CoA + Acetyl-CoA <=> CoA + 3-Oxodecanoyl-CoA (R03778, EC 2.3.1.16). Catalysed by acetyl-CoA acyltransferase: FRP1_08375, FRP1_19925, FRP1_20740.
17. Octanoyl-CoA => trans-Oct-2-enoyl-CoA. Octanoyl-CoA + FAD <=> trans-Oct-2-enoyl-CoA + FADH2 (R03777, EC 1.3.8.7, 1.3.8.8). Catalysed by acyl-CoA dehydrogenase: FRP1_00820, FRP1_08135, FRP1_09675, FRP1_10080, FRP1_08505, FRP1_12480, FRP1_21205, FRP1_28370, FRP1_26165; long-chain-acyl-CoA dehydrogenase: FRP1_20730, FRP1_14910, FRP1_08385.
18. trans-Oct-2-enoyl-CoA <=> (S)-3-Hydroxyoctanoyl-CoA. (S)-3-Hydroxyoctanoyl-CoA <=> trans-Oct-2-enoyl-CoA + H2O (R04746, EC 4.2.1.17). Catalysed by enoyl-CoA hydratase: FRP1_01365, FRP1_03635, FRP1_10830; 3-hydroxyacyl-CoA dehydrogenase / enoyl-CoA hydratase / 3-hydroxybutyryl-CoA epimerase: FRP1_23370.
19. (S)-3-Hydroxyoctanoyl-CoA <=> 3-Oxooctanoyl-CoA. (S)-3-Hydroxyoctanoyl-CoA + NAD+ <=> 3-Oxooctanoyl-CoA + NADH + H+ (R04745, EC 1.1.1.35). Catalysed by 3-hydroxyacyl-CoA dehydrogenase / enoyl-CoA hydratase / 3-hydroxybutyryl-CoA epimerase: FRP1_23370.
20. 3-Oxooctanoyl-CoA <=> Hexanoyl-CoA + Acetyl-CoA. Hexanoyl-CoA + Acetyl-CoA <=> CoA + 3-Oxooctanoyl-CoA (R04747, EC 2.3.1.16). Catalysed by acetyl-CoA acyltransferase: FRP1_08375, FRP1_19925, FRP1_20740.
21. Hexanoyl-CoA => trans-Hex-2-enoyl-CoA. Hexanoyl-CoA + FAD <=> trans-Hex-2-enoyl-CoA + FADH2 (R04751, EC 1.3.8.7, 1.3.8.8). Catalysed by acyl-CoA dehydrogenase: FRP1_00820, FRP1_08135, FRP1_09675, FRP1_10080, FRP1_08505, FRP1_12480, FRP1_21205, FRP1_28370, FRP1_26165; long-chain-acyl-CoA dehydrogenase: FRP1_20730, FRP1_14910, FRP1_08385.
22. trans-Hex-2-enoyl-CoA <=> (S)-Hydroxyhexanoyl-CoA. (S)-Hydroxyhexanoyl-CoA <=> trans-Hex-2-enoyl-CoA + H2O (R04749, EC 4.2.1.17). Catalysed by enoyl-CoA hydratase: FRP1_01365, FRP1_03635, FRP1_10830; 3-hydroxyacyl-CoA dehydrogenase / enoyl-CoA hydratase / 3-hydroxybutyryl-CoA epimerase: FRP1_23370.
23. (S)-Hydroxyhexanoyl-CoA <=> 3-Oxohexanoyl-CoA. (S)-Hydroxyhexanoyl-CoA + NAD+ <=> 3-Oxohexanoyl-CoA + NADH + H+ (R04748, EC 1.1.1.35). Catalysed by 3-hydroxyacyl-CoA dehydrogenase / enoyl-CoA hydratase / 3-hydroxybutyryl-CoA epimerase: FRP1_23370.
24. 3-Oxohexanoyl-CoA <=> Butanoyl-CoA + Acetyl-CoA. Acetyl-CoA + Butanoyl-CoA <=> CoA + 3-Oxohexanoyl-CoA (R01177, EC 2.3.1.16, 2.3.1.9). Catalysed by acetyl-CoA C-acetyltransferase: FRP1_03495, FRP1_25745, FRP1_27670, FRP1_23375, FRP1_22455, FRP1_27890; acetyl-CoA acyltransferase: FRP1_08375, FRP1_19925, FRP1_20740.
25. Butanoyl-CoA => Crotonoyl-CoA. Butanoyl-CoA + FAD <=> FADH2 + Crotonoyl-CoA (R01175, EC 1.3.8.7). Catalysed by acyl-CoA dehydrogenase: FRP1_00820, FRP1_08135, FRP1_09675, FRP1_10080, FRP1_08505, FRP1_12480, FRP1_21205, FRP1_28370, FRP1_26165.
26. Crotonoyl-CoA <=> (S)-3-Hydroxybutanoyl-CoA. (S)-3-Hydroxybutanoyl-CoA <=> Crotonoyl-CoA + H2O (R03026, EC 4.2.1.17). Catalysed by enoyl-CoA hydratase: FRP1_01365, FRP1_03635, FRP1_10830; 3-hydroxyacyl-CoA dehydrogenase / enoyl-CoA hydratase / 3-hydroxybutyryl-CoA epimerase: FRP1_23370.
27. (S)-3-Hydroxybutanoyl-CoA <=> Acetoacetyl-CoA. (S)-3-Hydroxybutanoyl-CoA + NAD+ <=> Acetoacetyl-CoA + NADH + H+ (R01975, EC 1.1.1.35). Catalysed by 3-hydroxyacyl-CoA dehydrogenase / enoyl-CoA hydratase / 3-hydroxybutyryl-CoA epimerase: FRP1_23370.
28. Acetoacetyl-CoA <=> Acetyl-CoA. 2 Acetyl-CoA <=> CoA + Acetoacetyl-CoA (R00238, EC 2.3.1.16, 2.3.1.9). Catalysed by acetyl-CoA C-acetyltransferase: FRP1_03495, FRP1_25745, FRP1_27670, FRP1_23375, FRP1_22455, FRP1_27890; acetyl-CoA acyltransferase: FRP1_08375, FRP1_19925, FRP1_20740.

Further reactions
* Hexadecanoic acid <=> Palmitoyl-CoA. ATP + Hexadecanoic acid + CoA <=> AMP + Palmitoyl-CoA + Diphosphate (R01280, EC 6.2.1.3). Catalysed by long-chain-fatty-acid---CoA ligase: FRP1_10070, FRP1_01045, FRP1_01495, FRP1_01710, FRP1_15755, FRP1_13540.
* (S)-3-Hydroxybutanoyl-CoA <=> (R)-3-Hydroxybutanoyl-CoA (R03276, EC 5.1.2.3). Catalysed by 3-hydroxyacyl-CoA dehydrogenase / enoyl-CoA hydratase / 3-hydroxybutyryl-CoA epimerase: FRP1_23370.
* Glutaryl-CoA => Crotonoyl-CoA. Glutaryl-CoA + FAD <=> FADH2 + Crotonoyl-CoA + CO2 (R02487, EC 1.3.8.6). Catalysed by glutaryl-CoA dehydrogenase: FRP1_10395, FRP1_16430, FRP1_23805, FRP1_17565.
* Primary alcohol <=> Aldehyde. Primary alcohol + NAD+ <=> Aldehyde + NADH + H+ (R00623, EC 1.1.1.1). Catalysed by alcohol dehydrogenase, propanol-preferring: FRP1_04575.
* Aldehyde <=> Fatty acid. Aldehyde + NAD+ + H2O <=> Fatty acid + NADH + H+ (R00631, EC 1.2.1.3). Catalysed by aldehyde dehydrogenase (NAD+): FRP1_04425, FRP1_11310, FRP1_11940, FRP1_21045, FRP1_24970, FRP1_16635, FRP1_16680, FRP1_04875.
* Fatty acid => omega-Hydroxy fatty acid. Fatty acid + Oxygen + 2 Reduced rubredoxin + 2 H+ <=> omega-Hydroxy fatty acid + 2 Oxidized rubredoxin + H2O (R01347, EC 1.14.15.3). Catalysed by alkane 1-monooxygenase: FRP1_16935.
* Fatty acid => alpha-Hydroxy fatty acid. [Reduced NADPH---hemoprotein reductase] + Fatty acid + Oxygen <=> alpha-Hydroxy fatty acid + [Oxidized NADPH---hemoprotein reductase] + H2O (R04121, EC 1.14.14.1). Catalysed by cytochrome P450 / NADPH-cytochrome P450 reductase: FRP1_10540.
* Oxidized rubredoxin => Reduced rubredoxin. 2 Reduced rubredoxin + NAD+ + H+ <=> 2 Oxidized rubredoxin + NADH (R02000, EC 1.18.1.3). Catalysed by 3-phenylpropionate/trans-cinnamate dioxygenase ferredoxin reductase component: FRP1_20320.
* Reduced rubredoxin + Alkane => Primary alcohol + Oxidized rubredoxin. Alkane + 2 Reduced rubredoxin + Oxygen + 2 H+ <=> 2 Oxidized rubredoxin + Primary alcohol + H2O (R02281, EC 1.14.15.3). Catalysed by alkane 1-monooxygenase: FRP1_16935.

This pathway is Fatty acid degradation - Pseudonocardia sp. EC080625-04.
KEGG pathway psee00071
Class: Metabolism > Lipid metabolism

Modules complete in this genome
* beta-Oxidation, acyl-CoA synthesis (M00086)
* beta-Oxidation (M00087)
